Terpenoid backbone biosynthesis in Bacillus atrophaeus ATCC 49822-1
Subsystem of AGORA 1.03 Bacillus atrophaeus ATCC 49822-1, a genome-scale metabolic model of Bacillus atrophaeus ATCC 49822-1. It holds 17 reactions and 10 genes.

1. 1-deoxy-D-xylulose 5-phosphate synthase, EC 2.2.1.7
   Glyceraldehyde 3-phosphate + H+ + pyruvate → CO2 + 1-deoxy-D-xylulose 5-phosphate  (cytosol)
   Genes: 743710.3.peg.1734

2. 1-deoxy-D-xylulose reductoisomerase, reversible
   1-deoxy-D-xylulose 5-phosphate + H+ + NADPH ⇌ 2-C-methyl-D-erythritol 4-phosphate + NADP+  (cytosol)
   Genes: g.3133.peg.1525

3. 2-C-methyl-D-erythritol 4-phosphate cytidylyltransferase, EC 2.7.7.60
   2-C-methyl-D-erythritol 4-phosphate + CTP + H+ → 4-(cytidine 5-diphospho)-2-C-methyl-D-erythritol + Diphosphate  (cytosol)
   Genes: g.3133.peg.4248

4. 4-(cytidine 5-diphospho)-2-C-methyl-D-erythritol kinase, EC 2.7.1.148
   4-(cytidine 5-diphospho)-2-C-methyl-D-erythritol + ATP → 2-phospho-4-(cytidine 5-diphospho)-2-C-methyl-D-erythritol + ADP + H+  (cytosol)
   Genes: g.3133.peg.3257

5. 2-C-methyl-D-erythritol 2,4-cyclodiphosphate synthase, EC 4.6.1.12
   2-phospho-4-(cytidine 5-diphospho)-2-C-methyl-D-erythritol → 2-C-methyl-D-erythritol 2,4-cyclodiphosphate + CMP  (cytosol)
   Genes: g.3133.peg.4118

6. 2C-methyl-D-erythritol 2,4 cyclodiphosphate dehydratase
   2-C-methyl-D-erythritol 2,4-cyclodiphosphate + NADH → 1-hydroxy-2-methyl-2-(E)-butenyl 4-diphosphate + H2O + NAD+  (cytosol)
   Genes: g.3133.peg.675

7. 1-hydroxy-2-methyl-2-(E)-butenyl 4-diphosphate reductase (dmpp), EC 1.17.1.2
   1-hydroxy-2-methyl-2-(E)-butenyl 4-diphosphate + H+ + NADH → Dimethylallyl diphosphate + H2O + NAD+  (cytosol)
   Genes: g.3133.peg.111

8. 4-hydroxy-3-methylbut-2-enyl diphosphate reductase (NADP), reversible
   1-hydroxy-2-methyl-2-(E)-butenyl 4-diphosphate + H+ + NADPH ⇌ Dimethylallyl diphosphate + H2O + NADP+  (cytosol)
   Genes: g.3133.peg.111

9. 1-hydroxy-2-methyl-2-(E)-butenyl 4-diphosphate reductase (ipdp), EC 1.17.1.2
   1-hydroxy-2-methyl-2-(E)-butenyl 4-diphosphate + H+ + NADH → H2O + Isopentenyl diphosphate + NAD+  (cytosol)
   Genes: g.3133.peg.111

10. geranylgeranyltranstransferase, EC 2.5.1.81
   2-trans,6-trans,10-trans-geranylgeranyl diphosphate(3-) + Isopentenyl diphosphate → all-trans-Pentaprenyl diphosphate + Diphosphate  (cytosol)
   Genes: g.3133.peg.1306 or g.3133.peg.1039

11. trans-pentaprenyltranstransferase, EC 2.5.1.-
   Isopentenyl diphosphate + all-trans-Pentaprenyl diphosphate → all-trans-Hexaprenyl diphosphate + Diphosphate  (cytosol)
   Genes: g.3133.peg.1306 or g.3133.peg.1039

12. trans-hexaprenyltranstransferase, EC 2.5.1.-
   all-trans-Hexaprenyl diphosphate + Isopentenyl diphosphate → all-trans-Heptaprenyl diphosphate + Diphosphate  (cytosol)
   Genes: g.3133.peg.1306 and g.3133.peg.1039

13. all-trans-Heptaprenyltransferase
   all-trans-Heptaprenyl diphosphate + Isopentenyl diphosphate → all-trans-Octaprenyl diphosphate + Diphosphate  (cytosol)
   Genes: unknown gene

14. isopentenyl-diphosphateNAD(P)+ oxidoreductase
   1-hydroxy-2-methyl-2-(E)-butenyl 4-diphosphate + H+ + NADPH → H2O + Isopentenyl diphosphate + NADP+  (cytosol)
   Genes: g.3133.peg.111

15. geranylgeranyltransferase
   2 2-trans,6-trans,10-trans-geranylgeranyl diphosphate(3-) ⇌ Prephytoene diphosphate + Diphosphate  (cytosol)
   Genes: g.3133.peg.2812

16. geranylgeranyltransferase
   Prephytoene diphosphate ⇌ Phytoene + Diphosphate  (cytosol)
   Genes: g.3133.peg.2812

17. geranylgeranyltransferase
   Prephytoene diphosphate ⇌ 15-cis-Phytoene + Diphosphate  (cytosol)
   Genes: g.3133.peg.2812